One subsystem of KB18 (AGStecher/OMM12-Resource), a genome-scale metabolic model of Acutalibacter muris: 4 reactions and 1 gene.

reaction | equation | compartment | EC | gene rule | PMID
D-glucose-6-phosphate aldose-ketose-isomerase | D-glucose-6-phosphate <-> D-fructose-6-phosphate | cytosol | 5.3.1.9 | QQR29213_1 | -
beta-D-Glucose 6-phosphate ketol-isomerase | beta-D-Glucose 6-phosphate <-> D-fructose-6-phosphate | cytosol | 5.3.1.9 | QQR29213_1 | -
alpha-D-Glucose 6-phosphate ketol-isomerase | D-glucose-6-phosphate <-> beta-D-Glucose 6-phosphate | cytosol | 5.3.1.9 | QQR29213_1 | -
alpha-D-Glucose 6-phosphate ketol-isomerase | 6-O-phosphonato-alpha-D-glucopyranose <-> 6-O-phosphonato-beta-D-fructofuranose | cytosol | 5.3.1.9 | QQR29213_1 | -

Subsystem: formaldehyde oxidation I